A KEGG organism pathway
Organism: Cedecea neteri ND14a (Prokaryotes > Bacteria > Enterobacteria > Cedecea) (part 3 of 3)
Derived from the reference map by orthology, which does not show that the pathway is active here.

Further reactions
Phosphatidylcholine <=> (9Z,12Z,15Z)-Octadecatrienoic acid. Phosphatidylcholine + H2O <=> 2-Acyl-sn-glycero-3-phosphocholine + (9Z,12Z,15Z)-Octadecatrienoic acid (R07860, EC 3.1.1.32). Catalysed by phospholipase A1/A2: LH86_06095.
ADP <=> ATP. ATP + NDP <=> ADP + Nucleoside triphosphate (R00331, EC 2.7.4.6). Catalysed by nucleoside-diphosphate kinase: LH86_21700.
L-Glutamate 5-semialdehyde <=> L-Glutamyl 5-phosphate. L-Glutamate 5-semialdehyde + Orthophosphate + NADP+ <=> L-Glutamyl 5-phosphate + NADPH + H+ (R03313, EC 1.2.1.41). Catalysed by glutamate-5-semialdehyde dehydrogenase: LH86_09690.
N-Acetyl-L-glutamate 5-semialdehyde <=> N-Acetyl-L-glutamate 5-phosphate. N-Acetyl-L-glutamate 5-semialdehyde + Orthophosphate + NADP+ <=> N-Acetyl-L-glutamate 5-phosphate + NADPH + H+ (R03443, EC 1.2.1.38). Catalysed by N-acetyl-gamma-glutamyl-phosphate reductase: LH86_05770.
L-Ornithine <=> Putrescine. L-Ornithine <=> Putrescine + CO2 (R00670, EC 4.1.1.17). Catalysed by ornithine decarboxylase: LH86_01970.
N-Methylputrescine <=> 1-Methylpyrrolinium. N-Methylputrescine + Oxygen + H+ <=> 1-Methylpyrrolinium + Hydrogen peroxide + Ammonia (R04027, EC 1.4.3.21). Catalysed by primary-amine oxidase: tynA.
sn-Glycerol 3-phosphate <=> Glycerone phosphate. sn-Glycerol 3-phosphate + NAD+ <=> Glycerone phosphate + NADH + H+ (R00842, EC 1.1.1.94). Catalysed by glycerol-3-phosphate dehydrogenase (NAD(P)+): LH86_05600.
sn-Glycerol 3-phosphate <=> Glycerone phosphate. sn-Glycerol 3-phosphate + NADP+ <=> Glycerone phosphate + NADPH + H+ (R00844, EC 1.1.1.94). Catalysed by glycerol-3-phosphate dehydrogenase (NAD(P)+): LH86_05600.
sn-Glycerol 3-phosphate <=> Glycerone phosphate. sn-Glycerol 3-phosphate + FAD <=> Glycerone phosphate + FADH2 (R00848, EC 1.1.5.3). Catalysed by glycerol-3-phosphate dehydrogenase: glpD (LH86_03840), LH86_20060; glycerol-3-phosphate dehydrogenase subunit B: LH86_20065; glycerol-3-phosphate dehydrogenase subunit C: glpC (LH86_20070).
sn-Glycerol 3-phosphate <=> 1-Acyl-sn-glycerol 3-phosphate. sn-Glycerol 3-phosphate + Acyl-CoA <=> 1-Acyl-sn-glycerol 3-phosphate + CoA (R00851, EC 2.3.1.15). Catalysed by glycerol-3-phosphate O-acyltransferase: LH86_06620.
sn-Glycerol 3-phosphate <=> 1-Acyl-sn-glycerol 3-phosphate. Acyl phosphate + sn-Glycerol 3-phosphate <=> 1-Acyl-sn-glycerol 3-phosphate + Orthophosphate (R12241, EC 2.3.1.275). Catalysed by acyl phosphate:glycerol-3-phosphate acyltransferase: LH86_08370.
D-Ribulose 5-phosphate <=> D-Xylulose 5-phosphate (R01529, EC 5.1.3.1). Catalysed by ribulose-phosphate 3-epimerase: LH86_03680.
2-Polyprenyl-6-methoxyphenol <=> 2-Polyprenyl-6-methoxy-1,4-benzoquinone. 2-Polyprenyl-6-methoxyphenol + Oxygen <=> 2-Polyprenyl-6-methoxy-1,4-benzoquinone + H2O (R08773, EC 1.14.13.-). Catalysed by 2-octaprenyl-6-methoxyphenol hydroxylase: LH86_01710.
2-Polyprenyl-6-methoxy-1,4-benzoquinone <=> 2-Polyprenyl-3-methyl-6-methoxy-1,4-benzoquinone. 2-Polyprenyl-6-methoxy-1,4-benzoquinone + S-Adenosyl-L-methionine <=> 2-Polyprenyl-3-methyl-6-methoxy-1,4-benzoquinone + S-Adenosyl-L-homocysteine (R08774). Catalysed by demethylmenaquinone methyltransferase / 2-methoxy-6-polyprenyl-1,4-benzoquinol methylase: ubiE.
2-Polyprenyl-3-methyl-6-methoxy-1,4-benzoquinone <=> 2-Polyprenyl-3-methyl-5-hydroxy-6-methoxy-1,4-benzoquinone. 2-Polyprenyl-3-methyl-6-methoxy-1,4-benzoquinone + Reduced acceptor + Oxygen <=> 2-Polyprenyl-3-methyl-5-hydroxy-6-methoxy-1,4-benzoquinone + Acceptor + H2O (R08775, EC 1.14.13.-). Catalysed by 3-demethoxyubiquinol 3-hydroxylase: ubiF.
D-Fructose 6-phosphate <=> D-Fructose 1,6-bisphosphate. ATP + D-Fructose 6-phosphate <=> ADP + D-Fructose 1,6-bisphosphate (R00756, EC 2.7.1.11). Catalysed by 6-phosphofructokinase 1: LH86_05635; 6-phosphofructokinase 2: LH86_13790.
D-Fructose 1,6-bisphosphate <=> Glycerone phosphate + D-Glyceraldehyde 3-phosphate (R01068, EC 4.1.2.13). Catalysed by fructose-bisphosphate aldolase, class II: LH86_01790; fructose-bisphosphate aldolase, class I: LH86_19450.
D-Glyceraldehyde 3-phosphate <=> Glycerone phosphate (R01015, EC 5.3.1.1). Catalysed by triosephosphate isomerase (TIM): LH86_05655.
D-Glyceraldehyde 3-phosphate <=> 3-Phospho-D-glyceroyl phosphate. D-Glyceraldehyde 3-phosphate + Orthophosphate + NAD+ <=> 3-Phospho-D-glyceroyl phosphate + NADH + H+ (R01061, EC 1.2.1.12). Catalysed by glyceraldehyde 3-phosphate dehydrogenase (phosphorylating): LH86_13580, LH86_17565.
D-Glyceraldehyde 3-phosphate + D-Fructose 6-phosphate <=> D-Erythrose 4-phosphate + D-Xylulose 5-phosphate. D-Fructose 6-phosphate + D-Glyceraldehyde 3-phosphate <=> D-Erythrose 4-phosphate + D-Xylulose 5-phosphate (R01067, EC 2.2.1.1). Catalysed by transketolase: LH86_01805, LH86_20250, LH86_20255, LH86_20920.
D-Glyceraldehyde 3-phosphate + Sedoheptulose 7-phosphate <=> D-Xylulose 5-phosphate + D-Ribose 5-phosphate. Sedoheptulose 7-phosphate + D-Glyceraldehyde 3-phosphate <=> D-Ribose 5-phosphate + D-Xylulose 5-phosphate (R01641, EC 2.2.1.1). Catalysed by transketolase: LH86_01805, LH86_20250, LH86_20255, LH86_20920.
D-Ribose 5-phosphate <=> D-Ribulose 5-phosphate (R01056, EC 5.3.1.6). Catalysed by ribose 5-phosphate isomerase A: LH86_01740; ribose 5-phosphate isomerase B: LH86_06920.
D-Glyceraldehyde 3-phosphate + Sedoheptulose 7-phosphate <=> D-Erythrose 4-phosphate + D-Fructose 6-phosphate. Sedoheptulose 7-phosphate + D-Glyceraldehyde 3-phosphate <=> D-Erythrose 4-phosphate + D-Fructose 6-phosphate (R08575, EC 2.2.1.2). Catalysed by transaldolase: LH86_08715, LH86_20915.
D-Fructose 6-phosphate <=> D-Fructose 1,6-bisphosphate. D-Fructose 1,6-bisphosphate + H2O <=> D-Fructose 6-phosphate + Orthophosphate (R00762, EC 3.1.3.11). Catalysed by fructose-1,6-bisphosphatase II: LH86_05675; fructose-1,6-bisphosphatase I: LH86_07760.
2-Oxoadipate <=> Glutaryl-CoA. 2-Oxoadipate + CoA + NAD+ <=> Glutaryl-CoA + CO2 + NADH + H+ (R01933, EC 1.2.1.-). Catalysed by dihydrolipoyl dehydrogenase: LH86_09125; 2-oxoglutarate dehydrogenase E2 component (dihydrolipoamide succinyltransferase): LH86_11125.
Indole <=> L-Tryptophan. L-Serine + Indole <=> L-Tryptophan + H2O (R00674, EC 4.2.1.20). Catalysed by tryptophan synthase alpha chain: LH86_17045; tryptophan synthase beta chain: LH86_17040.
Urea <=> Urea-1-carboxylate. ATP + Urea + HCO3- <=> ADP + Orthophosphate + Urea-1-carboxylate (R00774, EC 6.3.4.6). Catalysed by urea/guanidine carboxylase: LH86_16580.
Urea-1-carboxylate <=> CO2. Urea-1-carboxylate + H2O <=> 2 CO2 + 2 Ammonia (R00005, EC 3.5.1.54). Catalysed by allophanate hydrolase: LH86_16585.
L-Arginine <=> L-Citrulline. L-Arginine + H2O <=> L-Citrulline + Ammonia (R00552, EC 3.5.3.6). Catalysed by arginine deiminase: LH86_02570.
L-Arginine <=> Agmatine. L-Arginine <=> Agmatine + CO2 (R00566, EC 4.1.1.19). Catalysed by arginine decarboxylase: LH86_01855.
Agmatine <=> Putrescine. Agmatine + H2O <=> Putrescine + Urea (R01157, EC 3.5.3.11). Catalysed by agmatinase: LH86_01850.
Agmatine <=> N-Carbamoylputrescine. Agmatine + H2O <=> N-Carbamoylputrescine + Ammonia (R01416, EC 3.5.3.12). Catalysed by agmatine deiminase: LH86_04585.
Prephenate <=> 3-(4-Hydroxyphenyl)pyruvate. Prephenate + NAD+ <=> 3-(4-Hydroxyphenyl)pyruvate + CO2 + NADH + H+ (R01728, EC 1.3.1.12). Catalysed by chorismate mutase / prephenate dehydrogenase: tyrA.
Isocitrate <=> Oxalosuccinate. Isocitrate + NADP+ <=> Oxalosuccinate + NADPH + H+ (R01899, EC 1.1.1.42). Catalysed by isocitrate dehydrogenase: LH86_13335.
Oxalosuccinate <=> 2-Oxoglutarate. Oxalosuccinate <=> 2-Oxoglutarate + CO2 (R00268, EC 1.1.1.42). Catalysed by isocitrate dehydrogenase: LH86_13335.
(S)-Malate <=> Oxaloacetate. (S)-Malate + Quinone <=> Oxaloacetate + Hydroquinone (R00361, EC 1.1.5.4). Catalysed by malate dehydrogenase (quinone): LH86_17570.
(S)-Malate <=> Fumarate. (S)-Malate <=> Fumarate + H2O (R01082, EC 4.2.1.2). Catalysed by fumarate hydratase D: LH86_13410; fumarate hydratase, class I: LH86_09885, LH86_14365; fumarate hydratase, class II: fumC (LH86_14370).
D-Glucose 1-phosphate <=> alpha-D-Glucose 6-phosphate (R00959, EC 5.4.2.2). Catalysed by phosphoglucomutase: LH86_11025.
alpha-D-Glucose 6-phosphate <=> beta-D-Glucose 6-phosphate (R02739, EC 5.1.3.15, 5.3.1.9). Catalysed by glucose-6-phosphate 1-epimerase: LH86_13575; glucose-6-phosphate isomerase: pgi (LH86_06550).
beta-D-Glucose 6-phosphate <=> D-Glucono-1,5-lactone 6-phosphate. beta-D-Glucose 6-phosphate + NADP+ <=> D-Glucono-1,5-lactone 6-phosphate + NADPH + H+ (R02736, EC 1.1.1.363, 1.1.1.49). Catalysed by glucose-6-phosphate 1-dehydrogenase: LH86_18020.
D-Glucono-1,5-lactone 6-phosphate <=> 6-Phospho-D-gluconate. D-Glucono-1,5-lactone 6-phosphate + H2O <=> 6-Phospho-D-gluconate (R02035, EC 3.1.1.31). Catalysed by 6-phosphogluconolactonase: LH86_07345, LH86_11295.
6-Phospho-D-gluconate <=> D-Ribulose 5-phosphate. 6-Phospho-D-gluconate + NADP+ <=> D-Ribulose 5-phosphate + CO2 + NADPH + H+ (R01528, EC 1.1.1.44). Catalysed by 6-phosphogluconate dehydrogenase: LH86_19185.
6-Phospho-D-gluconate <=> D-Ribulose 5-phosphate. 6-Phospho-D-gluconate + NAD+ <=> D-Ribulose 5-phosphate + CO2 + NADH + H+ (R10221, EC 1.1.1.343). Catalysed by 6-phosphogluconate dehydrogenase: LH86_19185.
beta-D-Glucose 6-phosphate <=> D-Glucono-1,5-lactone 6-phosphate. beta-D-Glucose 6-phosphate + NAD+ <=> D-Glucono-1,5-lactone 6-phosphate + NADH + H+ (R10907, EC 1.1.1.363). Catalysed by glucose-6-phosphate 1-dehydrogenase: LH86_18020.
alpha-D-Glucose 6-phosphate <=> beta-D-Fructose 6-phosphate (R02740, EC 5.3.1.9). Catalysed by glucose-6-phosphate isomerase: pgi.
alpha-D-Glucose 6-phosphate <=> D-Fructose 6-phosphate (R13199, EC 5.3.1.9). Catalysed by glucose-6-phosphate isomerase: pgi.
D-Glucose 1-phosphate <=> D-Glucose 6-phosphate (R08639, EC 5.4.2.2). Catalysed by phosphoglucomutase: LH86_11025.
D-Glucose 6-phosphate <=> D-Glucose. ATP + D-Glucose <=> ADP + D-Glucose 6-phosphate (R00299, EC 2.7.1.2). Catalysed by glucokinase: glk (LH86_20700).
D-Gluconic acid <=> 6-Phospho-D-gluconate. ATP + D-Gluconic acid <=> ADP + 6-Phospho-D-gluconate (R01737, EC 2.7.1.12). Catalysed by gluconokinase: gntK (LH86_03905).
D-Glucose <=> D-Glucono-1,5-lactone. D-Glucose + Ubiquinone <=> D-Glucono-1,5-lactone + Ubiquinol (R06620, EC 1.1.5.2). Catalysed by quinoprotein glucose dehydrogenase: LH86_09155.
D-Glucose 6-phosphate <=> D-Fructose 6-phosphate (R00771, EC 5.3.1.9). Catalysed by glucose-6-phosphate isomerase: pgi.
1D-myo-Inositol 3-phosphate <=> myo-Inositol. 1D-myo-Inositol 3-phosphate + H2O <=> myo-Inositol + Orthophosphate (R01187, EC 3.1.3.25). Catalysed by myo-inositol-1(or 4)-monophosphatase: LH86_15595, LH86_21775.
myo-Inositol <=> 2,4,6/3,5-Pentahydroxycyclohexanone. myo-Inositol + NAD+ <=> 2,4,6/3,5-Pentahydroxycyclohexanone + NADH + H+ (R01183, EC 1.1.1.18). Catalysed by myo-inositol 2-dehydrogenase / D-chiro-inositol 1-dehydrogenase: LH86_02020.
Starch <=> D-Glucose 1-phosphate. Starch + Orthophosphate <=> Amylose + D-Glucose 1-phosphate (R02111, EC 2.4.1.1). Catalysed by glycogen phosphorylase: LH86_03830, LH86_03860; 4-alpha-glucanotransferase: malQ (LH86_03825).
Starch <=> Maltose + Dextrin. Starch <=> Dextrin + Maltose (R02112, EC 3.2.1.1). Catalysed by alpha-amylase: malS (LH86_04985), LH86_18455.
Maltodextrin <=> Maltose. Maltodextrin + H2O <=> Maltose (R11262, EC 3.2.1.1). Catalysed by alpha-amylase: malS, LH86_18455.
alpha,alpha-Trehalose <=> D-Glucose. alpha,alpha-Trehalose + H2O <=> 2 D-Glucose (R00010, EC 3.2.1.28). Catalysed by alpha,alpha-trehalase: treA (LH86_17610).
L-Homoserine <=> O-Succinyl-L-homoserine. Succinyl-CoA + L-Homoserine <=> CoA + O-Succinyl-L-homoserine (R01777, EC 2.3.1.46). Catalysed by homoserine O-acetyltransferase/O-succinyltransferase: LH86_00575; homoserine O-succinyltransferase/O-acetyltransferase: LH86_06460.
O-Succinyl-L-homoserine <=> Succinate + L-Cystathionine. O-Succinyl-L-homoserine + L-Cysteine <=> L-Cystathionine + Succinate (R03260, EC 2.5.1.48). Catalysed by cystathionine gamma-synthase: LH86_05740.
Succinate <=> Succinyl-CoA. ATP + Succinate + CoA <=> ADP + Orthophosphate + Succinyl-CoA (R00405, EC 6.2.1.5). Catalysed by succinyl-CoA synthetase alpha subunit: LH86_11135; succinyl-CoA synthetase beta subunit: sucC (LH86_11130).
Succinate <=> Fumarate. Quinone + Succinate <=> Hydroquinone + Fumarate (R02164, EC 1.3.5.1). Catalysed by succinate dehydrogenase flavoprotein subunit: sdhA (LH86_11110); succinate dehydrogenase iron-sulfur subunit: sdhB (LH86_11115); succinate dehydrogenase cytochrome b subunit: sdhC (LH86_11100); succinate dehydrogenase membrane anchor subunit: sdhD (LH86_11105); succinate dehydrogenase flavoprotein subunit: LH86_07245; succinate dehydrogenase iron-sulfur subunit: LH86_07240; succinate dehydrogenase subunit C: LH86_07235; succinate dehydrogenase subunit D: LH86_07230.
L-Threonine <=> Glycine. L-Threonine <=> Glycine + Acetaldehyde (R00751, EC 4.1.2.48). Catalysed by threonine aldolase: LH86_11990.
L-Threonine <=> 2-Oxobutanoate. L-Threonine <=> 2-Oxobutanoate + Ammonia (R00996, EC 4.3.1.19). Catalysed by threonine dehydratase: LH86_01780, LH86_05890.
Fe-coproporphyrin III <=> Coproporphyrin III. Fe-coproporphyrin III + 2 H+ <=> Coproporphyrin III + Fe2+ (R11329, EC 4.99.1.9). Catalysed by protoporphyrin/coproporphyrin ferrochelatase: LH86_21245.
Aminofructose 6-phosphate <=> Iminoerythrose 4-phosphate. Aminofructose 6-phosphate + D-Ribose 5-phosphate <=> Iminoerythrose 4-phosphate + Sedoheptulose 7-phosphate (R06590, EC 2.2.1.1). Catalysed by transketolase: LH86_01805, LH86_20250, LH86_20255, LH86_20920.
Cadaverine <=> 5-Aminopentanal. Cadaverine + H2O + Oxygen <=> 5-Aminopentanal + Ammonia + Hydrogen peroxide (R06740, EC 1.4.3.21). Catalysed by primary-amine oxidase: tynA.
AMP <=> ADP. ATP + AMP <=> 2 ADP (R00127, EC 2.7.4.3). Catalysed by adenylate kinase: adk (LH86_21250).
IMP <=> 1-(5'-Phosphoribosyl)-5-formamido-4-imidazolecarboxamide. IMP + H2O <=> 1-(5'-Phosphoribosyl)-5-formamido-4-imidazolecarboxamide (R01127, EC 3.5.4.10). Catalysed by phosphoribosylaminoimidazolecarboxamide formyltransferase / IMP cyclohydrolase: purH (LH86_06435).
IMP <=> Xanthosine 5'-phosphate. IMP + NAD+ + H2O <=> Xanthosine 5'-phosphate + NADH + H+ (R01130, EC 1.1.1.205). Catalysed by IMP dehydrogenase: LH86_21635.
Xanthosine 5'-phosphate <=> Xanthine. Xanthosine 5'-phosphate + Diphosphate <=> Xanthine + 5-Phospho-alpha-D-ribose 1-diphosphate (R02142, EC 2.4.2.22, 2.4.2.8). Catalysed by hypoxanthine phosphoribosyltransferase: LH86_04190, LH86_09160; xanthine phosphoribosyltransferase: LH86_09665.
Xanthosine 5'-phosphate <=> Xanthosine. Xanthosine 5'-phosphate + H2O <=> Xanthosine + Orthophosphate (R02719, EC 3.1.3.5). Catalysed by 5'-nucleotidase: LH86_10960; 5'/3'-nucleotidase: surE (LH86_00975), LH86_11435; 5'-nucleotidase / UDP-sugar diphosphatase: ushA (LH86_21225).
Xanthosine <=> Xanthine. Xanthosine + Orthophosphate <=> Xanthine + alpha-D-Ribose 1-phosphate (R02297, EC 2.4.2.1). Catalysed by purine-nucleoside phosphorylase: LH86_11885; purine-nucleoside phosphorylase: deoD (LH86_08575), deoD (LH86_19040); purine/pyrimidine-nucleoside phosphorylase: LH86_10085.
L-Asparagine <=> L-Aspartate. ATP + L-Aspartate + Ammonia <=> AMP + Diphosphate + L-Asparagine (R00483, EC 6.3.1.1). Catalysed by aspartate--ammonia ligase: LH86_05220.
L-Asparagine <=> L-Aspartate. L-Asparagine + H2O <=> L-Aspartate + Ammonia (R00485, EC 3.5.1.1). Catalysed by L-asparaginase: ansA (LH86_13605); L-asparaginase / beta-aspartyl-peptidase: LH86_19670.
Sulfate <=> Adenylyl sulfate. ATP + Sulfate <=> Diphosphate + Adenylyl sulfate (R00529, EC 2.7.7.4). Catalysed by sulfate adenylyltransferase subunit 1: cysN (LH86_01010); sulfate adenylyltransferase subunit 2: LH86_01015.
L-Asparagine <=> L-Aspartate. ATP + L-Aspartate + L-Glutamine + H2O <=> AMP + Diphosphate + L-Asparagine + L-Glutamate (R00578, EC 6.3.5.4). Catalysed by asparagine synthase (glutamine-hydrolysing): asnB (LH86_10955).
N-Acetylornithine <=> L-Ornithine. N-Acetylornithine + H2O <=> Acetate + L-Ornithine (R00669, EC 3.5.1.16). Catalysed by acetylornithine deacetylase: LH86_05765, LH86_18730.
Ethanol <=> Acetaldehyde. Ethanol + NADP+ <=> Acetaldehyde + NADPH + H+ (R00746, EC 1.1.1.2). Catalysed by alcohol/geraniol dehydrogenase (NADP+): LH86_02475.
Ethanol <=> Acetaldehyde. Ethanol + NAD+ <=> Acetaldehyde + NADH + H+ (R00754, EC 1.1.1.1). Catalysed by alcohol dehydrogenase: LH86_04125; S-(hydroxymethyl)glutathione dehydrogenase / alcohol dehydrogenase: LH86_15205; acetaldehyde dehydrogenase / alcohol dehydrogenase: LH86_17210.
5-Phosphoribosylamine <=> 5-Phospho-alpha-D-ribose 1-diphosphate. 5-Phosphoribosylamine + Diphosphate + L-Glutamate <=> L-Glutamine + 5-Phospho-alpha-D-ribose 1-diphosphate + H2O (R01072, EC 2.4.2.14). Catalysed by amidophosphoribosyltransferase: LH86_20370.
L-Leucine <=> 4-Methyl-2-oxopentanoate. L-Leucine + 2-Oxoglutarate <=> 4-Methyl-2-oxopentanoate + L-Glutamate (R01090, EC 2.6.1.42). Catalysed by branched-chain amino acid aminotransferase: LH86_05880.
alpha-D-Glucose <=> beta-D-Glucose (R01602, EC 5.1.3.3). Catalysed by aldose 1-epimerase: galM (LH86_11235), LH86_21800.
beta-D-Glucose <=> beta-D-Glucose 6-phosphate. ATP + beta-D-Glucose <=> ADP + beta-D-Glucose 6-phosphate (R01600, EC 2.7.1.2). Catalysed by glucokinase: glk.
Apo-[acyl-carrier protein] <=> Acyl-carrier protein. CoA + Apo-[acyl-carrier protein] <=> Adenosine 3',5'-bisphosphate + Acyl-carrier protein (R01625, EC 2.7.8.7). Catalysed by holo-[acyl-carrier protein] synthase: acpS (LH86_00175).
alpha-D-Glucose <=> alpha-D-Glucose 6-phosphate. ATP + alpha-D-Glucose <=> ADP + alpha-D-Glucose 6-phosphate (R01786, EC 2.7.1.2). Catalysed by glucokinase: glk.
(S)-3-Hydroxybutanoyl-CoA <=> Acetoacetyl-CoA. (S)-3-Hydroxybutanoyl-CoA + NAD+ <=> Acetoacetyl-CoA + NADH + H+ (R01975, EC 1.1.1.35). Catalysed by 3-hydroxyacyl-CoA dehydrogenase / enoyl-CoA hydratase / 3-hydroxybutyryl-CoA epimerase: fadJ (LH86_20475); 3-hydroxyacyl-CoA dehydrogenase / enoyl-CoA hydratase / 3-hydroxybutyryl-CoA epimerase / enoyl-CoA isomerase: fadB (LH86_06215).
N-Acetylornithine <=> N-Acetyl-L-glutamate 5-semialdehyde. N-Acetylornithine + 2-Oxoglutarate <=> N-Acetyl-L-glutamate 5-semialdehyde + L-Glutamate (R02283, EC 2.6.1.11). Catalysed by acetylornithine/N-succinyldiaminopimelate aminotransferase: argD (LH86_03575).
Prunasin <=> Mandelonitrile. Prunasin + H2O <=> Mandelonitrile + D-Glucose (R02558, EC 3.2.1.21). Catalysed by beta-glucosidase: LH86_11510.
(R,R)-Butane-2,3-diol <=> (R)-Acetoin. (R,R)-Butane-2,3-diol + NAD+ <=> (R)-Acetoin + NADH + H+ (R02946, EC 1.1.1.4). Catalysed by meso-butanediol dehydrogenase / (S,S)-butanediol dehydrogenase / diacetyl reductase: LH86_14795.
Prunasin <=> Amygdalin. Prunasin + D-Glucose <=> Amygdalin + H2O (R02985, EC 3.2.1.21). Catalysed by beta-glucosidase: LH86_11510.
(S)-3-Hydroxybutanoyl-CoA <=> Crotonoyl-CoA. (S)-3-Hydroxybutanoyl-CoA <=> Crotonoyl-CoA + H2O (R03026, EC 4.2.1.17). Catalysed by enoyl-CoA hydratase: LH86_15470; 3-hydroxyacyl-CoA dehydrogenase / enoyl-CoA hydratase / 3-hydroxybutyryl-CoA epimerase: fadJ; 3-hydroxyacyl-CoA dehydrogenase / enoyl-CoA hydratase / 3-hydroxybutyryl-CoA epimerase / enoyl-CoA isomerase: fadB.
(S,S)-Butane-2,3-diol <=> (S)-Acetoin. (S,S)-Butane-2,3-diol + NAD+ <=> (S)-Acetoin + NADH + H+ (R03707, EC 1.1.1.76). Catalysed by meso-butanediol dehydrogenase / (S,S)-butanediol dehydrogenase / diacetyl reductase: LH86_14795.
5-Phosphoribosylamine <=> 5'-Phosphoribosylglycinamide. ATP + 5-Phosphoribosylamine + Glycine <=> ADP + Orthophosphate + 5'-Phosphoribosylglycinamide (R04144, EC 6.3.4.13). Catalysed by phosphoribosylamine---glycine ligase: LH86_06430.
5'-Phosphoribosylglycinamide <=> 5'-Phosphoribosyl-N-formylglycinamide. 10-Formyltetrahydrofolate + 5'-Phosphoribosylglycinamide <=> Tetrahydrofolate + 5'-Phosphoribosyl-N-formylglycinamide (R04325, EC 2.1.2.2). Catalysed by phosphoribosylglycinamide formyltransferase 1: purN (LH86_21515).
5'-Phosphoribosyl-N-formylglycinamide <=> 2-(Formamido)-N1-(5'-phosphoribosyl)acetamidine. ATP + 5'-Phosphoribosyl-N-formylglycinamide + L-Glutamine + H2O <=> ADP + Orthophosphate + 2-(Formamido)-N1-(5'-phosphoribosyl)acetamidine + L-Glutamate (R04463, EC 6.3.5.3). Catalysed by phosphoribosylformylglycinamidine synthase: LH86_21885.
2-(Formamido)-N1-(5'-phosphoribosyl)acetamidine <=> Aminoimidazole ribotide. ATP + 2-(Formamido)-N1-(5'-phosphoribosyl)acetamidine <=> ADP + Orthophosphate + Aminoimidazole ribotide (R04208, EC 6.3.3.1). Catalysed by phosphoribosylformylglycinamidine cyclo-ligase: LH86_21510.
Aminoimidazole ribotide <=> 5-Carboxyamino-1-(5-phospho-D-ribosyl)imidazole. ATP + Aminoimidazole ribotide + HCO3- <=> ADP + Orthophosphate + 5-Carboxyamino-1-(5-phospho-D-ribosyl)imidazole (R07404, EC 6.3.4.18). Catalysed by 5-(carboxyamino)imidazole ribonucleotide synthase: LH86_21100.
5-Carboxyamino-1-(5-phospho-D-ribosyl)imidazole <=> 1-(5-Phospho-D-ribosyl)-5-amino-4-imidazolecarboxylate (R07405, EC 5.4.99.18). Catalysed by 5-(carboxyamino)imidazole ribonucleotide mutase: purE (LH86_21095).
1-(5-Phospho-D-ribosyl)-5-amino-4-imidazolecarboxylate <=> 1-(5'-Phosphoribosyl)-5-amino-4-(N-succinocarboxamide)-imidazole. ATP + 1-(5-Phospho-D-ribosyl)-5-amino-4-imidazolecarboxylate + L-Aspartate <=> ADP + Orthophosphate + 1-(5'-Phosphoribosyl)-5-amino-4-(N-succinocarboxamide)-imidazole (R04591, EC 6.3.2.6). Catalysed by phosphoribosylaminoimidazole-succinocarboxamide synthase: LH86_21005.
1-(5'-Phosphoribosyl)-5-amino-4-(N-succinocarboxamide)-imidazole <=> 1-(5'-Phosphoribosyl)-5-amino-4-imidazolecarboxamide. 1-(5'-Phosphoribosyl)-5-amino-4-(N-succinocarboxamide)-imidazole <=> Fumarate + 1-(5'-Phosphoribosyl)-5-amino-4-imidazolecarboxamide (R04559, EC 4.3.2.2). Catalysed by adenylosuccinate lyase: LH86_13305.
1-(5'-Phosphoribosyl)-5-amino-4-imidazolecarboxamide <=> 1-(5'-Phosphoribosyl)-5-formamido-4-imidazolecarboxamide. 10-Formyltetrahydrofolate + 1-(5'-Phosphoribosyl)-5-amino-4-imidazolecarboxamide <=> Tetrahydrofolate + 1-(5'-Phosphoribosyl)-5-formamido-4-imidazolecarboxamide (R04560, EC 2.1.2.3). Catalysed by phosphoribosylaminoimidazolecarboxamide formyltransferase / IMP cyclohydrolase: purH.
5'-Phosphoribosylglycinamide <=> 5'-Phosphoribosyl-N-formylglycinamide. Formate + ATP + 5'-Phosphoribosylglycinamide <=> ADP + Orthophosphate + 5'-Phosphoribosyl-N-formylglycinamide (R06974, EC 6.3.1.21). Catalysed by phosphoribosylglycinamide formyltransferase 2: LH86_18005.
(2S,3S)-3-Hydroxy-2-methylbutanoyl-CoA <=> 2-Methylacetoacetyl-CoA. (2S,3S)-3-Hydroxy-2-methylbutanoyl-CoA + NAD+ <=> 2-Methylacetoacetyl-CoA + NADH + H+ (R04203, EC 1.1.1.35). Catalysed by 3-hydroxyacyl-CoA dehydrogenase / enoyl-CoA hydratase / 3-hydroxybutyryl-CoA epimerase: fadJ; 3-hydroxyacyl-CoA dehydrogenase / enoyl-CoA hydratase / 3-hydroxybutyryl-CoA epimerase / enoyl-CoA isomerase: fadB.
(2S,3S)-3-Hydroxy-2-methylbutanoyl-CoA <=> 2-Methylbut-2-enoyl-CoA. (2S,3S)-3-Hydroxy-2-methylbutanoyl-CoA <=> 2-Methylbut-2-enoyl-CoA + H2O (R04204, EC 4.2.1.17). Catalysed by enoyl-CoA hydratase: LH86_15470; 3-hydroxyacyl-CoA dehydrogenase / enoyl-CoA hydratase / 3-hydroxybutyryl-CoA epimerase: fadJ; 3-hydroxyacyl-CoA dehydrogenase / enoyl-CoA hydratase / 3-hydroxybutyryl-CoA epimerase / enoyl-CoA isomerase: fadB.
2-Octaprenyl-6-methoxy-1,4-benzoquinone <=> 2-Octaprenyl-3-methyl-6-methoxy-1,4-benzoquinone. 2-Octaprenyl-6-methoxy-1,4-benzoquinone + S-Adenosyl-L-methionine <=> 2-Octaprenyl-3-methyl-6-methoxy-1,4-benzoquinone + S-Adenosyl-L-homocysteine (R04990). Catalysed by demethylmenaquinone methyltransferase / 2-methoxy-6-polyprenyl-1,4-benzoquinol methylase: ubiE.
2-Octaprenyl-3-methyl-5-hydroxy-6-methoxy-1,4-benzoquinone <=> Ubiquinone-8. 2-Octaprenyl-3-methyl-5-hydroxy-6-methoxy-1,4-benzoquinone + S-Adenosyl-L-methionine <=> Ubiquinone-8 + S-Adenosyl-L-homocysteine (R05614, EC 2.1.1.64). Catalysed by 2-polyprenyl-6-hydroxyphenyl methylase / 3-demethylubiquinone-9 3-methyltransferase: LH86_20030.
Ethanol <=> Acetaldehyde. Ethanol + Ubiquinone <=> Acetaldehyde + Ubiquinol (R09479, EC 1.1.5.5). Catalysed by alcohol dehydrogenase (quinone), cytochrome c subunit: LH86_20630.
meso-2,3-Butanediol <=> (R)-Acetoin. meso-2,3-Butanediol + NAD+ <=> (R)-Acetoin + NADH + H+ (R10505, EC 1.1.1.-). Catalysed by meso-butanediol dehydrogenase / (S,S)-butanediol dehydrogenase / diacetyl reductase: LH86_14795.
Links Sinigrin and Sinigrin-6-phosphate. Sinigrin + Protein N(pi)-phospho-L-histidine <=> Sinigrin-6-phosphate + Protein histidine (R13791, EC 2.7.1.-). Catalysed by beta-glucoside PTS system EIICBA component: LH86_04055, LH86_11445, LH86_21395.
UDP-glucose <=> D-Glucose 1-phosphate. UTP + D-Glucose 1-phosphate <=> Diphosphate + UDP-glucose (R00289, EC 2.7.7.9). Catalysed by UTP--glucose-1-phosphate uridylyltransferase: LH86_17230, LH86_19255.
D-Fructose <=> D-Fructose 6-phosphate. ATP + D-Fructose <=> ADP + D-Fructose 6-phosphate (R00760, EC 2.7.1.4). Catalysed by fructokinase: LH86_10095, LH86_16030.
Sucrose <=> D-Fructose. Sucrose + H2O <=> D-Fructose + D-Glucose (R00801, EC 3.2.1.20, 3.2.1.26). Catalysed by alpha-glucosidase: LH86_10130, LH86_19705; beta-fructofuranosidase: LH86_16045, LH86_21385.
UDP-glucose <=> alpha,alpha'-Trehalose 6-phosphate. UDP-glucose + alpha-D-Glucose 6-phosphate <=> UDP + alpha,alpha'-Trehalose 6-phosphate (R02737, EC 2.4.1.15). Catalysed by trehalose 6-phosphate synthase: LH86_11530.
Enzyme N6-(dihydrolipoyl)lysine + NAD+ <=> Enzyme N6-(lipoyl)lysine + NADH + H+ (R07618, EC 1.8.1.4). Catalysed by dihydrolipoyl dehydrogenase: LH86_09125.
Sinigrin-6-phosphate + H2O <=> Allyl isothiocyanate + Sulfate + D-Glucose 6-phosphate (R13792, EC 3.2.1.86). Catalysed by 6-phospho-beta-glucosidase: LH86_01655, LH86_07025, LH86_08070, LH86_11450, LH86_14060, LH86_19545.

Other genes on the map
glpE (LH86_03845): thiosulfate sulfurtransferase [K02439; EC 2.8.1.1]
LH86_13005: phosphate acyltransferase [K03621; EC 2.3.1.274]
LH86_02690: hypothetical protein [K24843]

Name of this pathway: Biosynthesis of secondary metabolites - Cedecea neteri ND14a
KEGG pathway cen01110

Modules complete in this genome
Valine/isoleucine biosynthesis, pyruvate => valine / 2-oxobutanoate => isoleucine (M00019)
Cysteine biosynthesis, serine => cysteine (M00021)
Shikimate pathway, phosphoenolpyruvate + erythrose-4P => chorismate (M00022)
Tryptophan biosynthesis, chorismate => tryptophan (M00023)
Phenylalanine biosynthesis, chorismate => phenylpyruvate => phenylalanine (M00024)
Riboflavin biosynthesis, plants and bacteria, GTP => riboflavin/FMN/FAD (M00125)
Histidine biosynthesis, PRPP => histidine (M00026)
Glyoxylate cycle (M00012)
Menaquinone biosynthesis, chorismate (+ polyprenyl-PP) => menaquinol (M00116)
Ubiquinone biosynthesis, prokaryotes, chorismate (+ polyprenyl-PP) => ubiquinol (M00117)
Pantothenate biosynthesis, valine/L-aspartate => pantothenate (M00119)
Threonine biosynthesis, aspartate => homoserine => threonine (M00018)
Heme biosynthesis, plants and bacteria, glutamate => heme (M00121)
Leucine biosynthesis, 2-oxoisovalerate => 2-oxoisocaproate (M00432)
Siroheme biosynthesis, glutamyl-tRNA => siroheme (M00846)
dTDP-L-Rha biosynthesis, Glc-1P => dTDP-L-Rha (M00793)
Aerobactin biosynthesis, lysine => aerobactin (M00918)
Ubiquinone biosynthesis, O2-independent, prokaryotes, chorismate (+ polyprenyl-PP) => ubiquinol (M00989)
